Cardiolipin Biosynthesis CL(i-14:0/18:0/24:0/a-25:0) (SMP0320621)

Organism: Mus musculus
Category: Metabolite Pathway / Metabolic

Description
Cardiolipin (CL) is an important component of the inner mitochondrial membrane where it constitutes about 20% of the total lipid composition. It is essential for the optimal function of numerous enzymes that are involved in mitochondrial energy metabolism (Wikipedia). Cardiolipin biosynthesis occurs mainly in the mitochondria, but there also exists an alternative synthesis route for CDP-diacylglycerol that takes place in the endoplasmic reticulum. This second route may supplement this pathway. All membrane-localized enzymes are coloured dark green in the image. First, dihydroxyacetone phosphate (or glycerone phosphate) from glycolysis is used by the cytosolic enzyme glycerol-3-phosphate dehydrogenase [NAD(+)] to synthesize sn-glycerol 3-phosphate. Second, the mitochondrial outer membrane enzyme glycerol-3-phosphate acyltransferase esterifies an acyl-group to the sn-1 position of sn-glycerol 3-phosphate to form 1-acyl-sn-glycerol 3-phosphate (lysophosphatidic acid or LPA). Third, the enzyme 1-acyl-sn-glycerol-3-phosphate acyltransferase converts LPA into phosphatidic acid (PA or 1,2-diacyl-sn-glycerol 3-phosphate) by esterifying an acyl-group to the sn-2 position of the glycerol backbone. PA is then transferred to the inner mitochondrial membrane to continue cardiolipin synthesis. Fourth, magnesium-dependent phosphatidate cytidylyltransferase catalyzes the conversion of PA into CDP-diacylglycerol. Fifth, CDP-diacylglycerol--glycerol-3-phosphate 3-phosphatidyltransferase synthesizes phosphatidylglycerophosphate (PGP). Sixth, phosphatidylglycerophosphatase and protein-tyrosine phosphatase dephosphorylates PGP to form phosphatidylglycerol (PG). Last, cardiolipin synthase catalyzes the synthesis of cardiolipin by transferring a phosphatidyl group from a second CDP-diacylglycerol to PG. It requires a divalent metal cation cofactor.

Reactions among these elements
1. Dihydroxyacetone phosphate + NADH => Glycerol 3-phosphate + NAD; enzyme: Glycerol-3-phosphate dehydrogenase [NAD(+)], cytoplasmic (Gpd1)
2. Isotetradecanoyl-CoA + Glycerol 3-phosphate => Coenzyme A + LysoPA(i-14:0/0:0); enzyme: Glycerol-3-phosphate acyltransferase

Proteins
Glycerol-3-phosphate dehydrogenase [NAD(+)], cytoplasmic (Gpd1, P13707); Glycerol-3-phosphate dehydrogenase [NAD(+)], cytoplasmic (Gpd1, Q5DTS5); 1-Acyl-sn-glycerol-3-phosphate acyltransferase epsilon (Agpat5, Q9D1E8); 1-acyl-sn-glycerol-3-phosphate acyltransferase epsilon (Agpat5, Q8CGN6); Phosphatidate cytidylyltransferase 2 (Cds2, Q99L43); Phosphatidate cytidylyltransferase 2 (Cds2, Q6NSU1); CDP-diacylglycerol--glycerol-3-phosphate 3-phosphatidyltransferase, mitochondrial (Pgs1, Q8BHF7); CDP-diacylglycerol--glycerol-3-phosphate 3-phosphatidyltransferase, mitochondrial (Pgs1, Q8R4R7); Phosphatidylglycerophosphatase and protein-tyrosine phosphatase 1 (Ptpmt1, Q66GT5); Phosphatidylglycerophosphatase and protein-tyrosine phosphatase 1 (Ptpmt1, Q9D622); Glycerol-3-phosphate acyltransferase; Cardiolipin synthase

Genes in the diagram
Gpam, Crls1

Metabolites
Coenzyme A; Cytidine monophosphate; Cytidine triphosphate; Dihydroxyacetone phosphate; Glycerol 3-phosphate; Hydrogen Ion; Isotetradecanoyl-CoA; LysoPA(i-14:0/0:0); NAD; NADH; PG(16:0/16:0); Phosphate; Pyrophosphate; Stearoyl-CoA; Water

References
PMID 3027100, PMID 3755721, PMID 3015943, PMID 1721057, PMID 16682971, PMID 16141072